Threonine and Lysine Metabolism in Methylococcus capsulatus str. Bath
Subsystem of Methylococcus_capsulatus_Bath-GEM_v1.0 (xinlia/BuildGEM), a genome-scale metabolic model of Methylococcus capsulatus str. Bath. It holds 11 reactions and 11 genes.
The model file names no subsystems; reactions are grouped by the subsystem or pathway that their identifiers have in BiGG, VMH, KEGG or MetaCyc, so a group may be only a fragment of its pathway.

1. Aspartate kinase, EC 2.7.2.4
   L-aspartate(1-) + ATP -> 4-phosphonato-L-aspartic acid(2-) + ADP  (cytosol)
   Genes: MCA_RS01930 [MCA0390]

2. Aspartate-semialdehyde dehydrogenase, EC 1.2.1.11
   4-phosphonato-L-aspartic acid(2-) + H(+) + NADPH -> L-aspartate 4-semialdehyde + NADP(+) + phosphate  (cytosol)
   Genes: MCA_RS10095 [MCA2062]

3. Dihydrodipicolinate synthase
   L-aspartate 4-semialdehyde + pyruvate -> (4S)-4-hydroxy-2,3,4,5-tetrahydro-(2S)-dipicolinate + 2 H2O + H(+)  (cytosol)
   Genes: dapA [MCA0671]

4. Dihydrodipicolinate reductase (NADPH), EC 1.3.1.26
   (4S)-4-hydroxy-2,3,4,5-tetrahydro-(2S)-dipicolinate + H(+) + NADPH -> NADP(+) + (S)-2,3,4,5-tetrahydrodipicolinate(2-)  (cytosol)
   Genes: dapB [MCA1854]

5. Tetrahydrodipicolinate succinylase, EC 2.3.1.117
   H2O + succinyl-CoA(5-) + (S)-2,3,4,5-tetrahydrodipicolinate(2-) -> CoA + L-2-succinylamino-6-oxoheptanedioate(3-)  (cytosol)
   Genes: dapD [MCA1490]

6. Succinyldiaminopimelate transaminase, EC 2.6.1.17
   L-glutamate + L-2-succinylamino-6-oxoheptanedioate(3-) <-> 2-oxoglutarate + N-(3-carboxylatopropionyl)-LL-2,6-diaminopimelate(2-)  (cytosol)
   Genes: dapC [MCA1491]

7. Succinyl-diaminopimelate desuccinylase, EC 3.5.1.18
   H2O + N-(3-carboxylatopropionyl)-LL-2,6-diaminopimelate(2-) -> (2S,6S)-2,6-diaminopimelic acid dizwitterion + succinate(2-)  (cytosol)
   Genes: dapE [MCA1553]

8. Diaminopimelate epimerase, EC 5.1.1.7
   (2S,6S)-2,6-diaminopimelic acid dizwitterion <-> meso-2,6-diaminopimelic acid dizwitterion  (cytosol)
   Genes: dapF [MCA0859]

9. Diaminopimelate decarboxylase, EC 4.1.1.20
   meso-2,6-diaminopimelic acid dizwitterion + H(+) -> CO(2) + L-lysinium(1+)  (cytosol)
   Genes: lysA [MCA0858]

10. Homoserine dehydrogenase (NADPH), EC 1.1.1.3
   L-aspartate 4-semialdehyde + H(+) + NADPH -> L-homoserine zwitterion + NADP(+)  (cytosol)
   Genes: MCA_RS02965 [MCA0597]

11. Threonine synthase, EC 4.2.3.1
   H2O + O-phosphonato-L-homoserine(2-) -> phosphate + L-threonine zwitterion  (cytosol)
   Genes: thrC [MCA0596]

Genes: MCA_RS10095, MCA_RS01930, lysA, dapF, dapB, dapA, MCA_RS02965, dapE, dapC, dapD, thrC